filtered-Reactions.tbl (DriesClose/Validation-PaRMMoSaHN): pyruvate fermentation to ethanol III
Organism: an organism or community that the file does not name
20 reactions and 8 genes.

reaction | equation | compartment | EC | gene rule | PMID
rxn00543_c0: Ethanol:NAD+ oxidoreductase | NAD + Ethanol <=> H+ + NADH + Acetaldehyde | cytosol | 1.1.1.1 | OCPOBL_06535 or OCPOBL_08295 or OCPOBL_15640 | -
rxn00171_c0: acetaldehyde:NAD+ oxidoreductase (CoA-acetylating) | NAD + CoA + Acetaldehyde <=> H+ + NADH + Acetyl-CoA | cytosol | 1.2.1.10 | OCPOBL_06535 or OCPOBL_08295 or OCPOBL_15640 | -
rxn05938_c0: pyruvate ferredoxin oxidoreductase | CO2 + H+ + Acetyl-CoA + 2 Reducedferredoxin <=> Pyruvate + CoA + 2 Oxidizedferredoxin | cytosol | 1.2.7.1 | OCPOBL_02565 or OCPOBL_19005 | -
rxn00763_c0: Glycerol:NAD+ oxidoreductase | NAD + Glycerol <=> H+ + NADH + D-Glyceraldehyde | cytosol | 1.1.1.1 | OCPOBL_02805 or OCPOBL_03470 or OCPOBL_06535 or OCPOBL_08295 or OCPOBL_15640 | -
rxn00869_c0: butanal:NAD+ oxidoreductase (CoA-acylating) | NAD + CoA + Butanal <=> H+ + NADH + Butyryl-CoA | cytosol | 1.2.1.57 | OCPOBL_06535 or OCPOBL_08295 or OCPOBL_15640 | -
rxn01530_c0: Retinol:NAD+ oxidoreductase | NAD + Retinol <=> H+ + NADH + Retinal | cytosol | 1.1.1.1 | OCPOBL_06535 or OCPOBL_08295 or OCPOBL_15640 | -
rxn01710_c0: Propane-1,3-diol:NAD+ 1-oxidoreductase | H+ + NADH + Propanal <=> NAD + Optal | cytosol | 1.1.1.1 | OCPOBL_06535 or OCPOBL_08295 or OCPOBL_10960 or OCPOBL_15640 | -
rxn01902_c0: Phenylethylalcohol:NAD+ oxidoreductase | NAD + 2-phenylethanol <=> H+ + NADH + alpha-Tolualdehyde | cytosol | 1.1.1.1 | OCPOBL_06535 or OCPOBL_08295 or OCPOBL_15640 | -
rxn02996_c0: 4-Hydroxyphenylethanol:NAD+ oxidoreductase | NAD + Tyrosol <=> H+ + NADH + 4-Hydroxyphenylacetaldehyde | cytosol | 1.1.1.1 | OCPOBL_06535 or OCPOBL_08295 or OCPOBL_15640 | -
rxn03282_c0: rxn03282 | NAD + 5beta-Cholestane-3alpha,7alpha,26-triol <=> H+ + NADH + 3alpha,7alpha-Dihydroxy-5beta-cholestan-26-al | cytosol | 1.1.1.1 | OCPOBL_06535 or OCPOBL_08295 or OCPOBL_15640 | -
rxn03333_c0: 3,4-Dihydroxyphenylethyleneglycol:NAD+ oxidoreductase | NAD + 3,4-Dihydroxyphenylethyleneglycol <=> H+ + NADH + 3,4-Dihydroxymandelaldehyde | cytosol | 1.1.1.1 | OCPOBL_06535 or OCPOBL_08295 or OCPOBL_15640 | -
rxn03955_c0: 3-Methylbutanol:NAD(P) oxidoreductase | NAD + Isoamyl alcohol <=> H+ + NADH + 3-Methylbutanal | cytosol | 1.1.1.1 | OCPOBL_06535 or OCPOBL_08295 or OCPOBL_15640 | -
rxn04726_c0: 1-hydroxymethylnaphthalene:NAD+ oxidoreductase | NAD + 1-Naphthalenemethanol <=> H+ + NADH + 1-Naphthaldehyde | cytosol | 1.1.1.1 | OCPOBL_06535 or OCPOBL_08295 or OCPOBL_15640 | -
rxn04736_c0: (2-naphthyl)methanol:NAD+ oxidoreductase | NAD + (2-Naphthyl)methanol <=> H+ + NADH + 2-Naphthaldehyde | cytosol | 1.1.1.1 | OCPOBL_06535 or OCPOBL_08295 or OCPOBL_15640 | -
rxn04908_c0: Trichloroethanol:NAD+ oxidoreductase | H+ + NADH + Chloral hydrate => H2O + NAD + Trichloroethanol | cytosol | 1.1.1.1 | OCPOBL_06535 or OCPOBL_08295 or OCPOBL_15640 | -
rxn11809_c0: alcophosphamide:NAD+ oxidoreductase | H+ + NADH + Aldophosphamide <=> NAD + Alcophosphamide | cytosol | 1.1.1.1 | OCPOBL_06535 or OCPOBL_08295 or OCPOBL_15640 | -
rxn11834_c0: 2-phenyl-1,3-propanediol monocarbamate:NAD+ oxidoreductase | NAD + 2-Phenyl-1,3-propanediol monocarbamate <=> H+ + NADH + 3-Carbamoyl-2-phenylpropionaldehyde | cytosol | 1.1.1.1 | OCPOBL_06535 or OCPOBL_08295 or OCPOBL_15640 | -
rxn11838_c0: 4-hydroxy-5-phenyltetrahydro-1,3-oxazin-2-one:NAD+ oxidoreductase | NAD + 4-Hydroxy-5-phenyltetrahydro-1,3-oxazin-2-one <=> H+ + NADH + 5-Phenyl-1,3-oxazinane-2,4-dione | cytosol | 1.1.1.1 | OCPOBL_06535 or OCPOBL_08295 or OCPOBL_15640 | -
rxn14054_c0: trans-3-Chloro-2-propene-1-ol:NAD+ oxidoreductase | NAD + trans-3-Chloro-2-propene-1-ol <=> H+ + NADH + 3-Chloroallyl aldehyde | cytosol | 1.1.1.1 | OCPOBL_06535 or OCPOBL_08295 or OCPOBL_15640 | -
rxn14089_c0: cis-3-Chloro-2-propene-1-ol:NAD+ oxidoreductase | NAD + cis-3-Chloro-2-propene-1-ol <=> H+ + NADH + cis-3-Chloroallyl aldehyde | cytosol | 1.1.1.1 | OCPOBL_06535 or OCPOBL_08295 or OCPOBL_15640 | -